Pathway: Biosynthesis of various plant secondary metabolites - Enterobacter sp. PGRG2
KEGG pathway enj00999
Organism: Enterobacter sp. PGRG2 (Prokaryotes > Bacteria > Enterobacteria > Enterobacter)
The steps and any description are KEGG's general ones. This genome's genes are matched to them by orthology.
Class: Metabolism > Biosynthesis of other secondary metabolites

## Reactions
- L-Methionine => S-Adenosyl-L-methionine. Orthophosphate + Diphosphate + S-Adenosyl-L-methionine <=> ATP + L-Methionine + H2O (R00177, EC 2.5.1.6). Catalysed by S-adenosylmethionine synthetase: metK (QRD42_08200).
- cis-beta-D-Glucosyl-2-hydroxycinnamate => cis-2-Hydroxycinnamate. cis-beta-D-Glucosyl-2-hydroxycinnamate + H2O <=> cis-2-Hydroxycinnamate + D-Glucose (R04998, EC 3.2.1.21). Catalysed by beta-glucosidase: bglX (QRD42_17790).
- 3-Dehydroshikimate => 3,5-Dehydroshikimate. 3-Dehydroshikimate + NADP+ <=> 3,5-Dehydroshikimate + NADPH + H+ (R12885, EC 1.1.1.25). Catalysed by shikimate dehydrogenase: aroE (QRD42_02925).
